One subsystem of Path2Models BMID000000140862, a genome-scale metabolic model of Helicobacter pylori (strain B38): 33 reactions and 36 genes.
The model assigns no subsystems; reactions are grouped by the KEGG pathway of their KEGG reaction, so a group may be only a fragment of its pathway. Arrows are two-way because the pipeline did not curate directions.

reaction | equation | compartment | EC | gene rule | PMID
D-fructose-1,6-bisphosphate D-glyceraldehyde-3-phosphate-lyase (glycerone-phosphate-forming) | D-fructofuranose 1,6-bisphosphate(4-) <-> D-glyceraldehyde 3-phosphate + glycerone phosphate | intracellular | 4.1.2.13 | HELPY_0180 or MetaCyc_GJAG_175_MONOMER | -
D-glyceraldehyde-3-phosphate:NAD+ oxidoreductase (phosphorylating) | H(+) + NADH(2-) + 3-phosphonato-D-glyceroyl phosphate(4-) <-> D-glyceraldehyde 3-phosphate + NAD(+) + phosphate | intracellular | 1.2.1.12, 1.2.1.13, 1.2.1.59 | HELPY_0905 or HELPY_1322 or MetaCyc_GJAG_1306_MONOMER or MetaCyc_GJAG_887_MONOMER | -
D-glyceraldehyde-3-phosphate aldose-ketose-isomerase | glycerone phosphate <-> D-glyceraldehyde 3-phosphate | intracellular | 5.3.1.1 | HELPY_0197 or MetaCyc_GJAG_192_MONOMER | -
D-glyceraldehyde-3-phosphate:NADP+ oxidoreductase (phosphorylating) | H(+) + 3-phosphonato-D-glyceroyl phosphate(4-) + NADPH <-> NADP(+) + D-glyceraldehyde 3-phosphate + phosphate | intracellular | 1.2.1.13, 1.2.1.59 | HELPY_0905 or HELPY_1322 or MetaCyc_GJAG_1306_MONOMER | -
D-glyceraldehyde 3-phosphate:NADP+ oxidoreductase | H2O + NADP(+) + D-glyceraldehyde 3-phosphate <-> 2 H(+) + 3-phospho-D-glycerate + NADPH | intracellular | 1.2.1.9 | MetaCyc_GJAG_1306_MONOMER | -
2-Phospho-D-glycerate 2,3-phosphomutase | 3-phospho-D-glycerate <-> 2-phospho-D-glycerate | intracellular | 5.4.2.1, 5.4.2.4 | HELPY_0961 or MetaCyc_GJAG_947_MONOMER | -
2-phospho-D-glycerate hydro-lyase (phosphoenolpyruvate-forming) | H2O + phosphoenolpyruvate <-> 2-phospho-D-glycerate | intracellular | 4.2.1.11 | HELPY_0158 or MetaCyc_GJAG_155_MONOMER | -
ATP:3-phospho-D-glycerate 1-phosphotransferase | 3-phosphonato-D-glyceroyl phosphate(4-) + ADP <-> 3-phospho-D-glycerate + ATP | intracellular | 2.7.2.3 | HELPY_1321 or MetaCyc_GJAG_1305_MONOMER | -
enzyme N6-(dihydrolipoyl)lysine:NAD+ oxidoreductase | H(+) + NADH(2-) + Enzyme N6-(lipoyl)lysine <-> dihydrolipoylprotein + NAD(+) | intracellular | 1.8.1.4 | HELPY_0783 or HELPY_0784 or HELPY_0785 or HELPY_0786 or HELPY_1077 or HELPY_1078 or HELPY_1079 or HELPY_1081 | -
acetyl-CoA:enzyme N6-(dihydrolipoyl)lysine S-acetyltransferase | dihydrolipoylprotein + acetyl-CoA(4-) <-> CoA + [Dihydrolipoyllysine-residue acetyltransferase] S-acetyldihydrolipoyllysine | intracellular | 2.3.1.12 | HELPY_1077 or HELPY_1078 or HELPY_1079 or HELPY_1081 | -
R03270 | H(+) + [Dihydrolipoyllysine-residue acetyltransferase] S-acetyldihydrolipoyllysine + Thiamine diphosphate <-> 2-Hydroxyethyl-ThPP + Enzyme N6-(lipoyl)lysine | intracellular | 1.2.4.1 | HELPY_1077 or HELPY_1078 or HELPY_1079 or HELPY_1081 | -
pyruvate:thiamin diphosphate acetaldehydetransferase (decarboxylating) | H(+) + H(+) + pyruvate + Thiamine diphosphate <-> CO(2) + 2-Hydroxyethyl-ThPP | intracellular | 1.2.4.1, 2.2.1.6, 4.1.1.1 | HELPY_1077 or HELPY_1078 or HELPY_1079 or HELPY_1081 | -
pyruvate:ferredoxin 2-oxidoreductase (CoA-acetylating) | H(+) + CO(2) + reduced ferredoxin + acetyl-CoA(4-) <-> CoA + oxidized ferredoxin + pyruvate | intracellular | 1.2.7.-, 1.2.7.1 | HELPY_1077 or HELPY_1078 or HELPY_1079 or HELPY_1081 or MetaCyc_GJAG_1062_MONOMER or MetaCyc_GJAG_1063_MONOMER or MetaCyc_GJAG_1064_MONOMER or MetaCyc_GJAG_1065_MONOMER | -
ATP:pyruvate 2-O-phosphotransferase | pyruvate + ATP <-> H(+) + ADP + phosphoenolpyruvate | intracellular | 2.7.1.40 | HELPY_0201 or HELPY_0120 | -
(S)-Lactate:NAD+ oxidoreductase | H(+) + NADH(2-) + pyruvate <-> (S)-lactate + NAD(+) | intracellular | 1.1.1.27 | - | -
ethanol:NAD+ oxidoreductase | H(+) + NADH(2-) + acetaldehyde <-> ethanol + NAD(+) | intracellular | 1.1.1.1, 1.1.1.6, 1.1.1.71, 1.1.1.78 | - | -
D-Fructose-1,6-bisphosphate 1-phosphohydrolase | H2O + D-fructofuranose 1,6-bisphosphate(4-) <-> beta-D-fructofuranose 6-phosphate(2-) + phosphate | intracellular | 3.1.3.11 | HELPY_1537 or MetaCyc_GJAG_1517_MONOMER | -
alpha-D-Glucose 6-phosphate ketol-isomerase | beta-D-fructofuranose 6-phosphate(2-) <-> alpha-D-glucose 6-phosphate(2-) | intracellular | 5.3.1.9 | HELPY_1140 or MetaCyc_GJAG_1121_MONOMER | -
alpha-D-Glucose 1-phosphate 1,6-phosphomutase | alpha-D-glucose 6-phosphate(2-) <-> alpha-D-glucose 1-phosphate(2-) | intracellular | 5.4.2.10, 5.4.2.2, 5.4.2.5, 5.4.2.6, 5.4.2.8 | HELPY_1252 | -
alpha-D-Glucose 6-phosphate ketol-isomerase | alpha-D-glucose 6-phosphate(2-) <-> beta-D-glucose 6-phosphate(2-) | intracellular | 5.1.3.15, 5.3.1.9 | HELPY_1140 | -
D-glucose-6-phosphate aldose-ketose-isomerase | beta-D-fructofuranose 6-phosphate(2-) <-> beta-D-glucose 6-phosphate(2-) | intracellular | 5.3.1.9 | HELPY_1140 or MetaCyc_GJAG_1121_MONOMER | -
ATP:beta-D-glucose 6-phosphotransferase | H(+) + beta-D-glucose 6-phosphate(2-) + ADP <-> beta-D-glucose + ATP | intracellular | 2.7.1.1, 2.7.1.2 | HELPY_1072 or MetaCyc_GJAG_1057_MONOMER | -
Polyphosphate:D-glucose 6-phosphotransferase | beta-D-glucose + an oligophosphate <-> an oligophosphate + beta-D-glucose 6-phosphate(2-) | intracellular | 2.7.1.63 | HELPY_1072 | -
Polyphosphate:D-glucose 6-phosphotransferase | an oligophosphate + alpha-D-glucose <-> an oligophosphate + alpha-D-glucose 6-phosphate(2-) | intracellular | 2.7.1.63 | HELPY_1072 | -
ATP:alpha-D-glucose 6-phosphotransferase | H(+) + alpha-D-glucose 6-phosphate(2-) + ADP <-> ATP + alpha-D-glucose | intracellular | 2.7.1.1, 2.7.1.2 | HELPY_1072 | -
alpha-D-Glucose 6-phosphate phosphohydrolase | H2O + alpha-D-glucose 6-phosphate(2-) <-> phosphate + alpha-D-glucose | intracellular | 3.1.3.9 | HELPY_1072 | -
ADP:D-glucose 6-phosphotransferase | H(+) + AMP + alpha-D-glucose 6-phosphate(2-) <-> ADP + alpha-D-glucose | intracellular | 2.7.1.147 | HELPY_1072 | -
D-glucose 1-epimerase | beta-D-glucose <-> alpha-D-glucose | intracellular | 5.1.3.3 | - | -
ADP:D-glucose 6-phosphotransferase | H(+) + AMP + beta-D-glucose 6-phosphate(2-) <-> beta-D-glucose + ADP | intracellular | 2.7.1.147 | HELPY_1072 | -
ATP:D-fructose-6-phosphate 1-phosphotransferase | H(+) + D-fructofuranose 1,6-bisphosphate(4-) + ADP <-> ATP + beta-D-fructofuranose 6-phosphate(2-) | intracellular | 2.7.1.11 | HELPY_1537 | -
ADP:D-fructose-6-phosphate 1-phosphotransferase | H(+) + AMP + D-fructofuranose 1,6-bisphosphate(4-) <-> ADP + beta-D-fructofuranose 6-phosphate(2-) | intracellular | 2.7.1.146 | HELPY_1537 | -
Acetate:CoA ligase (AMP-forming) | diphosphate(3-) + AMP + acetyl-CoA(4-) <-> CoA + acetate + ATP | intracellular | 6.2.1.1 | HELPY_0405 | -
Acetate:CoA ligase (ADP-forming) | CoA + acetate + ATP <-> acetyl-CoA(4-) + ADP + phosphate | intracellular | 6.2.1.13 | HELPY_0405 | -

Subsystem: Glycolysis / Gluconeogenesis